# Base excision repair - Helicobacter pylori Aklavik86
KEGG pathway hpyk03410
Organism: Helicobacter pylori Aklavik86 (Prokaryotes > Bacteria > Campylobacterota > Helicobacter)
Projected from a reference pathway through KEGG orthologs, so not all of it need apply to this organism.
Class: Genetic Information Processing > Replication and repair

Base excision repair (BER) is the predominant DNA damage repair pathway for the processing of small base lesions, derived from oxidation and alkylation damages. BER is normally defined as DNA repair initiated by lesion-specific DNA glycosylases and completed by either of the two sub-pathways: short-patch BER where only one nucleotide is replaced and long-patch BER where 2-13 nucleotides are replaced. Each sub-pathway of BER relies on the formation of protein complexes that assemble at the site of the DNA lesion and facilitate repair in a coordinated fashion. This process of complex formation appears to provide an increase in specificity and efficiency to the BER pathway, thereby facilitating the maintenance of genome integrity by preventing the accumulation of highly toxic repair intermediates.

Genes:
- HPAKL86_01985: endonuclease III [K10773; EC 3.2.2.-, 4.2.99.18]
- HPAKL86_06515: uracil-DNA glycosylase [K03648; EC 3.2.2.27]
- HPAKL86_06295: DNA glycosylase MutY [K03575; EC 3.2.2.31]
- HPAKL86_04815: hypothetical protein [K21929; EC 3.2.2.27]
- HPAKL86_00245: exodeoxyribonuclease III [K01142; EC 3.1.11.2]
- HPAKL86_03560: single-stranded-DNA-specific exonuclease [K07462; EC 3.1.-.-]
- ligA (HPAKL86_04180): NAD-dependent DNA ligase LigA [K01972; EC 6.5.1.2]
